Organism: Homo sapiens
Category: Metabolic

Description:
A triglyceride (TG, triacylglycerol, TAG, or triacylglyceride) is an ester derived from glycerol and three fatty acids. Triglycerides are the main constituents of body fat in humans and other animals, as well as vegetable fat. They are also present in the blood to enable the bidirectional transference of adipose fat and blood glucose from the liver, and are a major component of human skin oils. (Wikipedia) De novo biosynthesis of triglycerides is also known as the phosphatidic acid pathway, and it is mainly associated with the liver and adipose tissue. All membrane-localized enzymes are coloured dark green in the image. First, dihydroxyacetone phosphate (or glycerone phosphate) from glycolysis is used by the cytosolic enzyme glycerol-3-phosphate dehydrogenase [NAD(+)] to synthesize sn-glycerol 3-phosphate. Second, the mitochondrial outer membrane enzyme glycerol-3-phosphate acyltransferase esterifies an acyl-group to the sn-1 position of sn-glycerol 3-phosphate to form 1-acyl-sn-glycerol 3-phosphate (lysophosphatidic acid or LPA). The next three steps are localized to the endoplasmic reticulum membrane. The enzyme 1-acyl-sn-glycerol-3-phosphate acyltransferase converts LPA into phosphatidic acid (1,2-diacyl-sn-glycerol 3-phosphate) by esterifying an acyl-group to the sn-2 position of the glycerol backbone. Next, magnesium-dependent phosphatidate phosphatase catalyzes the conversion of phosphatidic acid into diacylglycerol. Last, the enzyme diacylglycerol O-acyltransferase synthesizes triacylglycerol from diacylglycerol and a fatty acyl-CoA.

Reactions:
1. NADH + Dihydroxyacetone phosphate + Hydrogen Ion => NAD + Glycerol 3-phosphate; catalysed by Glycerol-3-phosphate dehydrogenase [NAD(+)], cytoplasmic (GPD1)
2. Gondoyl-CoA + Glycerol 3-phosphate => Coenzyme A + LPA(20:1(11Z)/0:0); catalysed by Glycerol-3-phosphate acyltransferase 1, mitochondrial (GPAM)
3. LPA(20:1(11Z)/0:0) + alpha-Linolenoyl-CoA => Coenzyme A + PA(20:1(11Z)/18:3(9Z,12Z,15Z)); catalysed by 1-acyl-sn-glycerol-3-phosphate acyltransferase alpha (AGPAT1)
4. Water + PA(20:1(11Z)/18:3(9Z,12Z,15Z)) => DG(20:1(11Z)/18:3(9Z,12Z,15Z)/0:0) + Phosphate; catalysed by Phosphatidate phosphatase LPIN1 (LPIN1)
5. Meadoyl-CoA + DG(20:1(11Z)/18:3(9Z,12Z,15Z)/0:0) => Coenzyme A + TG(20:1(11Z)/18:3(9Z,12Z,15Z)/20:3(5Z,8Z,11Z)); catalysed by Diacylglycerol O-acyltransferase 1 (DGAT1)

Linked pathways:
Glycolysis via Dihydroxyacetone phosphate

Proteins:
Glycerol-3-phosphate acyltransferase 1, mitochondrial (GPAM, Q9HCL2); Glycerol-3-phosphate dehydrogenase [NAD(+)], cytoplasmic (GPD1, P21695); 1-acyl-sn-glycerol-3-phosphate acyltransferase alpha (AGPAT1, Q99943); Diacylglycerol O-acyltransferase 1 (DGAT1, O75907); Phosphatidate phosphatase LPIN1 (LPIN1, Q14693)

Metabolites:
Coenzyme A; DG(20:1(11Z)/18:3(9Z,12Z,15Z)/0:0); Dihydroxyacetone phosphate; Glycerol 3-phosphate; Gondoyl-CoA; Hydrogen Ion; LPA(20:1(11Z)/0:0); Meadoyl-CoA; NAD; NADH; PA(20:1(11Z)/18:3(9Z,12Z,15Z)); Phosphate; TG(20:1(11Z)/18:3(9Z,12Z,15Z)/20:3(5Z,8Z,11Z)); Water; alpha-Linolenoyl-CoA

References:
PMID 18238778, PMID 21873652, PMID 16214399, PMID 8944226, PMID 24549054, PMID 7772607, PMID 14702039, PMID 17974005

Pathway: De Novo Triacylglycerol Biosynthesis TG(20:1(11Z)/18:3(9Z,12Z,15Z)/20:3(5Z,8Z,11Z)) (SMP0022899, PW023774)